AGORA2 Escherichia coli APEC O78: Nucleotide salvage pathway
Organism: Escherichia coli APEC O78
4 reactions and 6 genes.

reaction | equation | compartment | EC | gene rule | PMID
Adenine Phosphoribosyltransferase | Adenine + 5-Phospho-alpha-D-ribose 1-diphosphate -> AMP + Diphosphate | cytosol | 2.4.2.7, 2.4.2.8 | APECO78_RS06065 or WP_000127356.1 | -
Guanine Phosphoribosyltransferase | Guanine + 5-Phospho-alpha-D-ribose 1-diphosphate -> GMP + Diphosphate | cytosol | 2.4.2.22, 2.4.2.7, 2.4.2.8 | APECO78_RS04210 or APECO78_RS04790 | -
Hypoxanthine Phosphoribosyltransferase (Hypoxanthine) | Hypoxanthine + 5-Phospho-alpha-D-ribose 1-diphosphate -> IMP + Diphosphate | cytosol | 2.4.2.8 | APECO78_RS04210 | -
uracil phosphoribosyltransferase | 5-Phospho-alpha-D-ribose 1-diphosphate + uracil -> Diphosphate + UMP | cytosol | 2.4.2.9 | unknown gene and (APECO78_RS16890 or WP_001295473.1) | -

Genes: APECO78_RS06065, WP_000127356.1, APECO78_RS04210, APECO78_RS04790, APECO78_RS16890, WP_001295473.1